UDP-N-acetyl-D-galactosamine biosynthesis II in an organism or community that the file does not name
Subsystem of output_orthofinder_from_UTI89 (PaulineGHG/aucomana), a genome-scale metabolic model of an organism or community that the file does not name. It holds 4 reactions and 11 genes.

1. putative NAGC-like transcriptional regulator
   D-glucopyranose + ATP => D-glucopyranose 6-phosphate + ADP + H+  (cytosol)
   Genes: (SF1123) or (SF1202) or (SF2454) or (SF3258) or (SF1203) or (SF0617) or (SF1615)

2. glucose-6-phosphate isomerase
   D-glucopyranose 6-phosphate <=> β-D-fructofuranose 6-phosphate  (cytosol)
   Genes: SF4180

3. glucosamine-6-phosphate deaminase
   α-D-glucosamine 6-phosphate + H2O <=> β-D-fructofuranose 6-phosphate + ammonium  (cytosol)
   Genes: (SF0615) or (SF3739)

4. bifunctional N-acetyl glucosamine-1-phosphate uridyltransferase/glucosamine-1-phosphate acetyltransferase
   UTP + H+ + N-acetyl-α-D-glucosamine 1-phosphate => UDP-N-acetyl-α-D-glucosamine + diphosphate  (cytosol)
   Genes: SF3810